# Cardiolipin Biosynthesis CL(18:0/18:1(11Z)/20:1(13Z)/22:1(13Z)) (SMP0081393, PW082409)

Organism: Arabidopsis thaliana
Category: Metabolite Pathway / Metabolic

## Summary
Cardiolipin (CL) is an important component of the inner mitochondrial membrane, and it is essential for the optimal function of numerous enzymes that are involved in mitochondrial energy metabolism (Wikipedia). Cardiolipin biosynthesis occurs mainly in the mitochondria. All membrane-localized enzymes are coloured dark green in the image. First, dihydroxyacetone phosphate (or glycerone phosphate) from glycolysis is used by the chloroplastic enzyme glycerol-3-phosphate dehydrogenase [NAD(+)] to synthesize sn-glycerol 3-phosphate. Second, the mitochondrial enzyme glycerol-3-phosphate acyltransferase esterifies an acyl-group to the sn-1 position of sn-glycerol 3-phosphate to form 1-acyl-sn-glycerol 3-phosphate (lysophosphatidic acid or LPA). Third, the enzyme 1-acyl-sn-glycerol-3-phosphate acyltransferase converts LPA into phosphatidic acid (PA or 1,2-diacyl-sn-glycerol 3-phosphate) by esterifying an acyl-group to the sn-2 position of the glycerol backbone. PA is then transferred to the inner mitochondrial membrane to continue cardiolipin synthesis. Fourth, magnesium-dependent phosphatidate cytidylyltransferase catalyzes the conversion of PA into CDP-diacylglycerol. Fifth, CDP-diacylglycerol--glycerol-3-phosphate 3-phosphatidyltransferase synthesizes phosphatidylglycerophosphate (PGP). Sixth, phosphatidylglycerophosphatase and protein-tyrosine phosphatase dephosphorylates PGP to form phosphatidylglycerol (PG). Last, cardiolipin synthase catalyzes the synthesis of cardiolipin by transferring a phosphatidyl group from a second CDP-diacylglycerol to PG. It requires a divalent metal cation cofactor.

## Reactions and transport
1. NADH + Dihydroxyacetone phosphate + Hydrogen Ion => NAD + Glycerol 3-phosphate; catalysed by Glycerol-3-phosphate dehydrogenase [NAD(+)], chloroplastic (DHAPRD)
2. Stearoyl-CoA + Glycerol 3-phosphate => Coenzyme A + LPA(18:0/0:0); catalysed by glycerol-3-phosphate acyltransferase 1 (GPAT1)
3. LPA(18:0/0:0) + cis-Vaccenoyl-CoA => Coenzyme A + PA(18:0/18:1(11Z)); catalysed by 1-acyl-sn-glycerol-3-phosphate acyltransferase 3 (LPAT3)
4. Transport: PA(18:0/18:1(11Z)) [Mitochondrial Outer Membrane] => PA(18:0/18:1(11Z)) [Mitochondrial Inner Membrane]
5. Cytidine triphosphate + PA(18:0/18:1(11Z)) => CDP-DG(18:0/18:1(11Z)) + Pyrophosphate; catalysed by Phosphatidate cytidylyltransferase 1 (CDS1); EC 2.7.7.41
6. CDP-DG(18:0/18:1(11Z)) + Glycerol 3-phosphate => Cytidine monophosphate + PGP(18:0/18:1(11Z)); catalysed by CDP-diacylglycerol--glycerol-3-phosphate 3-phosphatidyltransferase 1, chloroplastic (PGP1); EC 2.7.8.5
7. Water + PGP(18:0/18:1(11Z)) => PG(18:0/18:1(11Z)) + Phosphate; catalysed by Putative dual specificity protein phosphatase DSP8 (AT2G35680)
8. PG(18:0/18:1(11Z)) + CDP-DG(20:1(13Z)/22:1(13Z)) => Cytidine monophosphate + CL(18:0/18:1(11Z)/20:1(13Z)/22:1(13Z)); catalysed by Cardiolipin synthase (CMP-forming), mitochondrial (CLS)

## Linked pathways
Glycolysis via Dihydroxyacetone phosphate

## Proteins
Cardiolipin synthase (CMP-forming), mitochondrial (CLS, Q93YW7); Phosphatidate cytidylyltransferase 1 (CDS1, O04928); 1-acyl-sn-glycerol-3-phosphate acyltransferase 3 (LPAT3, Q9SYC8); Putative dual specificity protein phosphatase DSP8 (AT2G35680, Q9ZQP1); glycerol-3-phosphate acyltransferase 1 (GPAT1, Q9SHJ5); CDP-diacylglycerol--glycerol-3-phosphate 3-phosphatidyltransferase 1, chloroplastic (PGP1, O80952); Glycerol-3-phosphate dehydrogenase [NAD(+)] 1, chloroplastic (DHAPRD, Q9SCX9)

## Metabolites
CDP-DG(18:0/18:1(11Z)); CDP-DG(20:1(13Z)/22:1(13Z)); CL(18:0/18:1(11Z)/20:1(13Z)/22:1(13Z)); Coenzyme A; Cytidine monophosphate; Cytidine triphosphate; Dihydroxyacetone phosphate; Glycerol 3-phosphate; Hydrogen Ion; LPA(18:0/0:0); NAD; NADH; PA(18:0/18:1(11Z)); PG(18:0/18:1(11Z)); PGP(18:0/18:1(11Z)); Phosphate; Pyrophosphate; Stearoyl-CoA; Water; cis-Vaccenoyl-CoA

## References
PMID 22409430, PMID 22303259, PMID 9628582, PMID 27862469, PMID 14593172, PMID 12897259, PMID 11130712, PMID 14993207, PMID 9085581, PMID 12068104, PMID 10617197